Peptidoglycan biosynthesis in Enterococcus mundtii
Subsystem of 53346.53 (emmamglass/PATHGENN), a genome-scale metabolic model of Enterococcus mundtii. It holds 7 reactions and 11 genes.
The model file names no subsystems; reactions are grouped by the subsystem or pathway that their identifiers have in BiGG, VMH, KEGG or MetaCyc, so a group may be only a fragment of its pathway.
Gene identifiers with a prefix, such as emu:EMQU_1215, appear to be sequence matches in KEGG and can belong to other species.

- Bactoprenyl diphosphate + H2O => Phosphate + 2 H+ + Undecaprenylphosphate in the cytosol. Undecaprenyl-diphosphate phosphohydrolase (EC 3.6.1.27), encoded by emu:EMQU_1215 or emu:EMQU_2685 or got:AXE85_02955.
- UDPMurAc(oyl-L-Ala-D-gamma-Glu-L-Lys-D-Ala-D-Ala) + Undecaprenylphosphate <=> MurAc(oyl-L-Ala-D-gamma-Glu-L-Lys-D-Ala-D-Ala)-diphospho- undecaprenol + UMP in the cytosol. Udpmurac(Oyl-L-Ala-D-Gamma-Glu-L-Lys-D-Ala-D-Ala):Undecaprenyl-Phosphate Phospho-N-Acetylmuramoyl-Pentapeptide-Transferase (EC 2.7.8.13), encoded by emu:EMQU_0855.
- Undecaprenylphosphate + UDP-N-acetylmuramoyl-L-alanyl-D-glutamyl-6-carboxy-L-lysyl-D-alanyl- D-alanine <=> UMP + Undecaprenyl-diphospho-N-acetylmuramoyl-L-alanyl-D-glutamyl-meso-2-6-diaminopimeloyl-D-alanyl-D-alanine in the cytosol. Udp-N-Acetylmuramoyl-L-Alanyl-Gamma-D-Glutamyl-Meso-2,6-Diaminopimeloyl-D-Alanyl-D-Alanine:Undecaprenyl-Phosphate Phospho-N-Acetylmuramoyl-Pentapeptide-Transferase (EC 2.7.8.13), encoded by emu:EMQU_0855.
- Undecaprenyl-diphospho-N-acetylmuramoyl-L-alanyl-D-glutamyl-meso-2-6-diaminopimeloyl-D-alanyl-D-alanine + UDP-N-acetylglucosamine <=> Undecaprenyl-diphospho-N-acetylmuramoyl--N-acetylglucosamine-L-ala-D-glu-meso-2-6-diaminopimeloyl-D-ala-D-ala + UDP in the cytosol. Udp-N-Acetyl-D-Glucosamine:Undecaprenyl-Diphospho-N-Acetylmuramoyl-L-Alanyl-Gamma-D-Glutamyl-Meso-2,6-Diaminopimeloyl-D-Alanyl-D-Alanine 4-Beta-N-Acetylglucosaminlytransferase (EC 2.4.1.227), encoded by emu:EMQU_0857.
- MurAc(oyl-L-Ala-D-gamma-Glu-L-Lys-D-Ala-D-Ala)-diphospho- undecaprenol + UDP-N-acetylglucosamine <=> Undecaprenyl-diphospho-N-acetylmuramoyl-(N-acetylglucosamine)-L-alanyl-gamma-D-glutamyl-L-lysyl-D-alanyl-D-alanine + UDP in the cytosol. Udp-N-Acetyl-D-Glucosamine:N-Acetyl-Alpha-D-Muramyl(Oyl-L-Ala-Gamma-D-Glu-L-Lys-D-Ala-D-Ala)-Diphosphoundecaprenol 4-Beta-N-Acetylglucosaminlytransferase (EC 2.4.1.227), encoded by emu:EMQU_0857.
- ATP + L-Lysine + UDP-N-acetylmuramoyl-L-alanyl-D-glutamate => UDP-N-acetylmuramoyl-L-alanyl-D-glutamyl-L-lysine + ADP + Phosphate + H+ in the cytosol. Udp-N-Acetylmuramoyl-L-Alanyl-D-Glutamate:L-Lysine Gamma-Ligase (Adp-Forming) (EC 6.3.2.7), encoded by emu:EMQU_2676.
- UDP-N-acetylmuramoyl-L-alanyl-D-glutamyl-L-lysine + ATP + Ala-Ala <=> UDP-N-acetylmuramoyl-L-alanyl-D-glutamyl-L-lysyl-D-alanyl-D-alanine + ADP + Phosphate + H+ in the cytosol. Udp-N-Acetylmuramoyl-L-Alanyl-D-Glutamyl-L-Lysine:Alanyl-D-Alanine Ligase (Adp-Forming) (EC 6.3.2.10), encoded by hmo:HM1_1592 or emu:EMQU_0206 or slac:SKTS_14590 or halk:CUU95_12670 or emu:EMQU_0936.